Channel-type facilitator in an organism or community that the file does not name
Subsystem of SRR9222445.asm1 (Gibbons-Lab/2021_microbiome_course_data), a genome-scale metabolic model of an organism or community that the file does not name. It holds 3 reactions and 5 genes.
The model file names no subsystems; reactions are grouped by the subsystem or pathway that their identifiers have in BiGG, VMH, KEGG or MetaCyc, so a group may be only a fragment of its pathway.

1. Potassium transport out via proton antiport (Kt3r)
   H+ [extracellular space] + Potassium [cytosol] => H+ [cytosol] + Potassium [extracellular space]
   Genes: k141_224_26
   Rhea 29467, 29468; MetaNetX MNXR100939

2. Nitrite transport, extracellular (NARK)
   Nitrite [cytosol] <=> Nitrite [extracellular space]
   Genes: k141_1084_13 or k141_622_112
   Rhea 28983, 28984; MetaNetX MNXR101912

3. Cation Diffusion Facilitator (Cdf) Tcdb:2.A.4.2.3 (r2465_1)
   Zinc [extracellular space] => Zinc [cytosol]
   Genes: k141_1062_33 or k141_830_73